leucine synthesis in Arabidopsis thaliana
Subsystem of Arnold2014_fum2_Cntl_Loopless_Rmin (HAHerrmann/FluxSamplingCol0Fum2), a genome-scale metabolic model of Arabidopsis thaliana. It holds 6 reactions and 14 genes.

1. 2-IPM synthase, EC 2.3.3.13
   3-Methyl-2-oxobutanoate + H2O, water + Acetyl-Coenzyme A -> CoA + 2-Isopropylmalate + H+, proton  (chloroplast)
   Genes: 2*(MAML-4 [AT1G18500]) or 4*(IMS1 [AT1G74040]) Closed in the default model.

2. 3-IPM dehydratase, EC 4.2.1.33
   2-Isopropylmalate -> H2O, water + 2-Isopropylmaleate  (chloroplast)
   Genes: (AT2G43090 or IPMI2 [AT2G43100] or IPMI1 [AT3G58990]) and IIL1 [AT4G13430] Closed in the default model.

3. 3-IPM dehydratase, EC 4.2.1.33
   H2O, water + 2-Isopropylmaleate -> 3-Isopropylmalate  (chloroplast)
   Genes: (AT2G43090 or IPMI2 [AT2G43100] or IPMI1 [AT3G58990]) and IIL1 [AT4G13430] Closed in the default model.

4. 3-IPM dehydrogenase, EC 1.1.1.85
   3-Isopropylmalate + NAD+ -> NADH + 2-Isopropyl-3-oxosuccinate + H+, proton  (chloroplast)
   Genes: IMD2 [AT1G80560] or IMD1 [AT5G14200] or IMD3 [AT1G31180] Closed in the default model.

5. spontaneous
   2-Isopropyl-3-oxosuccinate + H+, proton -> 4-Methyl-2-oxopentanoate + CO2, carbon dioxide  (chloroplast) Closed in the default model.

6. B.-chain-aa transaminase, EC 2.6.1.42
   Glutamate + 4-Methyl-2-oxopentanoate -> alpha-Ketoglutarate, 2-Oxoglutarate + Leucine  (chloroplast)
   Genes: BCAT3 [AT3G49680] or BCAT-2 [AT1G10070] or ATBCAT-5 [AT5G65780] Closed in the default model.